SRR9220047.asm1 (Gibbons-Lab/2021_microbiome_course_data): Starch and sucrose metabolism
Organism: an organism or community that the file does not name
7 reactions and 9 genes.
The model file names no subsystems; reactions are grouped by the subsystem or pathway that their identifiers have in BiGG, VMH, KEGG or MetaCyc, so a group may be only a fragment of its pathway.

1. 6PHBG_2
   Cellobiose 6 phosphate C12H21O14P + H2O => D-Glucose 6-phosphate + D-Glucose + 2 H+  (cytosol)
   Genes: k141_49_56 or k141_49_57

2. Maltose 6  phosphate glucosidase, EC 3.2.1.122
   H2O + Maltose 6'-phosphate <=> D-Glucose 6-phosphate + D-Glucose  (cytosol)
   Genes: k141_49_56 or k141_49_57

3. Beta-glucosidase, EC 3.2.1.21, 3.2.1.74
   Cellobiose + H2O <=> 2 D-Glucose  (cytosol)
   Genes: k141_153_15 or k141_37_7

4. Alpha glucosidase, EC 3.2.1.20
   H2O + Maltose => 2 D-Glucose  (cytosol)
   Genes: k141_172_11 or k141_21_10

5. Maltose phosphorylase, EC 2.4.1.8
   Maltose + Phosphate => Beta D Glucose 1 phosphate + D-Glucose  (cytosol)
   Genes: k141_7_39

6. PGMT_2
   Beta D Glucose 1 phosphate => D-Glucose 6-phosphate  (cytosol)
   Genes: k141_7_38

7. MNXR86162
   Maltose + Phosphate => H2O + Maltose 6'-phosphate  (cytosol)
   Genes: k141_43_11